EMBL GEMs Caulobacter crescentus CB15: Sulfur metabolism
Organism: Caulobacter crescentus CB15
5 reactions and 4 genes.
The model file names no subsystems; reactions are grouped by the subsystem or pathway that their identifiers have in BiGG, VMH, KEGG or MetaCyc, so a group may be only a fragment of its pathway.

reaction | equation | compartment | EC | gene rule | PMID
Adenosine 5'-phosphosulfate reductase; | Adenosine 5'-phosphosulfate + Reduced thioredoxin => AMP + 2 H+ + Sulfite + Oxidized thioredoxin | cytosol | 1.8.4.10 | NP_419937.1 | -
Sulfite reductase (NADPH2) | 5 H+ + 3 NADPH + Sulfite => 3 H2O + Hydrogen sulfide + 3 NADP+ | cytosol | 1.8.1.2 | NP_419935.1 and NP_421857.1 | -
FMNH2 dependent monooxygenase | Reduced FMN + O2 + Taurine => Aminoacetaldehyde + FMN + H+ + H2O + Sulfite | cytosol | - | - | -
Aminoacetaldehyde oxidation | Aminoacetaldehyde + H2O + NAD+ => Glycine + 2 H+ + NADH | cytosol | - | NP_422374.1 | -
Metanesulfonate reductase  NADPH2 | 3 H2O + 3 NADP+ + Methanethiol <=> 4 H+ + Methanesulfonate + 3 NADPH | cytosol | 1.8.2.2 | - | -